One subsystem of trp_ana (SBRG/MetPath), a genome-scale metabolic model of Escherichia coli str. K-12 substr. MG1655: 15 reactions and 10 genes.

1. Murein polymerizing transglycosylase
   2 Undecaprenyl-diphospho-N-acetylmuramoyl-(N-acetylglucosamine)-L-ala-D-glu-meso-2,6-diaminopimeloyl-D-ala-D-ala [cytosol] -> 2 H+ [cytosol] + 2 Undecaprenyl diphosphate [cytosol] + Two linked disacharide pentapeptide murein units (uncrosslinked, middle of chain) [periplasm]
   Genes: (mrcA [b3396] and murJ [b1069]) or (mrcB [b0149] and murJ [b1069]) or (murJ [b1069] and pbpC [b2519])

2. Murein crosslinking transpeptidase 1A:(A2pm->D-ala) (periplasm)
   Two linked disacharide pentapeptide murein units (uncrosslinked, middle of chain) -> D-Alanine + Two disacharide linked murein units, pentapeptide crosslinked tetrapeptide (A2pm->D-ala) (middle of chain)  (periplasm)
   Genes: ftsI [b0084] or mrdA [b0635] or mrcB [b0149] or mrcA [b3396]

3. Murein D,D-carboxypeptidase (murein5px4p) (periplasm), EC 3.4.16.4
   H2O + Two disacharide linked murein units, pentapeptide crosslinked tetrapeptide (A2pm->D-ala) (middle of chain) -> D-Alanine + Two disacharide linked murein units, tetrapeptide corsslinked tetrapeptide (A2pm->D-ala) (middle of chain)  (periplasm)
   Genes: dacA [b0632] or dacB [b3182] or dacC [b0839] or dacD [b2010]

4. Murein L,D-carboxypeptidase (murein5px4p) (periplasm), EC 3.4.17.13
   H2O + Two disacharide linked murein units, pentapeptide crosslinked tetrapeptide (A2pm->D-ala) (middle of chain) -> D-Alanyl-D-alanine + Two disacharide linked murein units, tripeptide crosslinked tetrapeptide (A2pm->D-ala) (middle of chain)  (periplasm)

5. Murein crosslinking transpeptidase 1B:(A2pm->A2pm) (periplasm)
   Two linked disacharide pentapeptide murein units (uncrosslinked, middle of chain) -> D-Alanyl-D-alanine + Two disacharide linked murein units, pentapeptide corsslinked tripeptide (A2pm->A2pm) (middle of chain)  (periplasm)
   Genes: mrcB [b0149] or mrcA [b3396]

6. Murein L,D-carboxypeptidase (murein5px3p) (periplasm), EC 3.4.17.13
   H2O + Two disacharide linked murein units, pentapeptide corsslinked tripeptide (A2pm->A2pm) (middle of chain) -> D-Alanyl-D-alanine + Two disacharide linked murein units, tripeptide crosslinked tripeptide (A2pm->A2pm) (middle of chain)  (periplasm)

7. Murein D,D-carboxypeptidase (murein5p5p) (periplasm), EC 3.4.16.4
   H2O + Two linked disacharide pentapeptide murein units (uncrosslinked, middle of chain) -> D-Alanine + Two linked disacharide pentapeptide and tetrapeptide murein units (uncrosslinked, middle of chain)  (periplasm)
   Genes: dacA [b0632] or dacB [b3182] or dacC [b0839] or dacD [b2010]

8. Murein D,D-carboxypeptidase (murein5p4p) (periplasm), EC 3.4.16.4
   H2O + Two linked disacharide pentapeptide and tetrapeptide murein units (uncrosslinked, middle of chain) -> D-Alanine + Two linked disacharide tetrapeptide murein units (uncrosslinked, middle of chain)  (periplasm)
   Genes: dacA [b0632] or dacB [b3182] or dacC [b0839] or dacD [b2010]

9. Murein L,D-carboxypeptidase (murein4p4p) (periplasm), EC 3.4.17.13
   H2O + Two linked disacharide tetrapeptide murein units (uncrosslinked, middle of chain) -> D-Alanine + Two linked disacharide tetrapeptide and tripeptide murein units (uncrosslinked, middle of chain)  (periplasm)

10. Murein L,D-carboxypeptidase (murein4p3p) (periplasm), EC 3.4.17.13
   H2O + Two linked disacharide tetrapeptide and tripeptide murein units (uncrosslinked, middle of chain) -> D-Alanine + Two linked disacharide tripeptide murein units (uncrosslinked, middle of chain)  (periplasm)

11. Murein L,D-carboxypeptidase (murein5p5p) (periplasm), EC 3.4.17.13
   H2O + Two linked disacharide pentapeptide murein units (uncrosslinked, middle of chain) -> D-Alanyl-D-alanine + Two linked disacharide pentapeptide and tripeptide murein units (uncrosslinked, middle of chain)  (periplasm)

12. Murein D,D-carboxypeptidase (murein5p3p) (periplasm), EC 3.4.16.4
   H2O + Two linked disacharide pentapeptide and tripeptide murein units (uncrosslinked, middle of chain) -> D-Alanine + Two linked disacharide tetrapeptide and tripeptide murein units (uncrosslinked, middle of chain)  (periplasm)
   Genes: dacA [b0632] or dacB [b3182] or dacC [b0839] or dacD [b2010]

13. Murein polymerizing transglycosylase 2 (three linked units)
   Undecaprenyl-diphospho-N-acetylmuramoyl-(N-acetylglucosamine)-L-ala-D-glu-meso-2,6-diaminopimeloyl-D-ala-D-ala [cytosol] + Two linked disacharide pentapeptide murein units (uncrosslinked, middle of chain) [periplasm] -> H+ [cytosol] + Undecaprenyl diphosphate [cytosol] + Three linked disacharide pentapeptide murein units (uncrosslinked, middle of chain) [periplasm]
   Genes: (mrcA [b3396] and murJ [b1069]) or (mrcB [b0149] and murJ [b1069]) or (murJ [b1069] and pbpC [b2519])

14. Murein crosslinking transpeptidase 1A:(A2pm->D-ala) (periplasm)
   Three linked disacharide pentapeptide murein units (uncrosslinked, middle of chain) -> 2 D-Alanine + Three disacharide linked murein units (pentapeptide crosslinked tetrapeptide (A2pm->D-ala) tetrapeptide corsslinked tetrapeptide (A2pm->D-ala)) (middle of chain)  (periplasm)
   Genes: ftsI [b0084] or mrdA [b0635] or mrcA [b3396] or mrcB [b0149]

15. Murein D,D-carboxypeptidase (murein5px4px4p) (periplasm), EC 3.4.16.4
   H2O + Three disacharide linked murein units (pentapeptide crosslinked tetrapeptide (A2pm->D-ala) tetrapeptide corsslinked tetrapeptide (A2pm->D-ala)) (middle of chain) -> D-Alanine + Three disacharide linked murein units (tetrapeptide crosslinked tetrapeptide (A2pm->D-ala) & tetrapeptide corsslinked tetrapeptide (A2pm->D-ala)) (middle of chain)  (periplasm)
   Genes: dacA [b0632] or dacB [b3182] or dacC [b0839] or dacD [b2010]

Genes: ftsI, mrdA, mrcB, mrcA, dacA, dacB, dacC, dacD, murJ, pbpC

Subsystem: Murein Biosynthesis